A KEGG organism pathway
Organism: Vibrio coralliilyticus OCN014 (Prokaryotes > Bacteria > other Gammaproteobacteria > Vibrio)
The steps and any description are KEGG's general ones. This genome's genes are matched to them by orthology.
Only part of this genome's gene assignments is listed here. (part 5 of 5)

Further reactions
  Undecaprenyl-diphospho-N-acetylmuramoyl-L-alanyl-D-glutamyl-meso-2,6-diaminopimeloyl-D-alanyl-D-alanine <=> Undecaprenyl-diphospho-N-acetylmuramoyl-(N-acetylglucosamine)-L-alanyl-D-glutamyl-meso-2,6-diaminopimeloyl-D-alanyl-D-alanine. Undecaprenyl-diphospho-N-acetylmuramoyl-L-alanyl-D-glutamyl-meso-2,6-diaminopimeloyl-D-alanyl-D-alanine + UDP-N-acetyl-alpha-D-glucosamine <=> Undecaprenyl-diphospho-N-acetylmuramoyl-(N-acetylglucosamine)-L-alanyl-D-glutamyl-meso-2,6-diaminopimeloyl-D-alanyl-D-alanine + UDP (R05032, EC 2.4.1.227). Catalysed by UDP-N-acetylglucosamine--N-acetylmuramyl-(pentapeptide) pyrophosphoryl-undecaprenol N-acetylglucosamine transferase: murG (JV59_02055).
  UDP-glucose <=> D-Glucose 1-phosphate. UDP-glucose + H2O <=> UMP + D-Glucose 1-phosphate (R00287, EC 3.6.1.9). Catalysed by nucleoside triphosphate diphosphatase: mazG.
  Sucrose <=> D-Glucose + D-Fructose. Sucrose + H2O <=> D-Fructose + D-Glucose (R00801, EC 3.2.1.20). Catalysed by alpha-glucosidase: JV59_16790.
  O-Succinyl-L-homoserine <=> 2-Oxobutanoate. O-Succinyl-L-homoserine + H2O <=> 2-Oxobutanoate + Succinate + Ammonia (R00999, EC 2.5.1.48). Catalysed by cystathionine gamma-synthase: JV59_38380.
  O-Succinyl-L-homoserine <=> L-Homocysteine. O-Succinyl-L-homoserine + Hydrogen sulfide <=> L-Homocysteine + Succinate (R01288, EC 2.5.1.48). Catalysed by cystathionine gamma-synthase: JV59_38380.
  Nicotinate D-ribonucleotide <=> Deamino-NAD+. Deamino-NAD+ + H2O <=> AMP + Nicotinate D-ribonucleotide (R03004, EC 3.6.1.9). Catalysed by nucleoside triphosphate diphosphatase: mazG.
  Nicotinate D-ribonucleotide <=> Nicotinate D-ribonucleoside. Nicotinate D-ribonucleotide + H2O <=> Nicotinate D-ribonucleoside + Orthophosphate (R03346, EC 3.1.3.5). Catalysed by 5'-nucleotidase: JV59_19230; 5'/3'-nucleotidase: JV59_01350; 5'-nucleotidase / UDP-sugar diphosphatase: ushA.
  Nicotinate D-ribonucleoside <=> Nicotinate. Nicotinate D-ribonucleoside + Orthophosphate <=> Nicotinate + alpha-D-Ribose 1-phosphate + H+ (R02295, EC 2.4.2.1). Catalysed by purine-nucleoside phosphorylase: deoD.
  NAD+ <=> NADP+. ATP + NAD+ <=> ADP + NADP+ (R00104, EC 2.7.1.23). Catalysed by NAD+ kinase: ppnK (JV59_35740).
  NAD+ <=> NADP+. NADPH + NAD+ + H+ <=> NADP+ + NADH + H+ (R13176, EC 7.1.1.1). Catalysed by proton-translocating NAD(P)+ transhydrogenase subunit alpha: pntA (JV59_19050); proton-translocating NAD(P)+ transhydrogenase subunit beta: pntB (JV59_19055).
  dGDP <=> dGTP. dGTP + Pyruvate <=> dGDP + Phosphoenolpyruvate (R01858, EC 2.7.1.40). Catalysed by pyruvate kinase: JV59_01110, JV59_34425.
  dCDP <=> dCMP. ATP + dCMP <=> ADP + dCDP (R01665, EC 2.7.4.25). Catalysed by CMP/dCMP kinase: JV59_34705.
  Links Enzyme N6-(lipoyl)lysine + 4-Methyl-2-oxopentanoate and [Dihydrolipoyllysine-residue (2-methylpropanoyl)transferase] S-(3-methylbutanoyl)dihydrolipoyllysine. 4-Methyl-2-oxopentanoate + Enzyme N6-(lipoyl)lysine <=> [Dihydrolipoyllysine-residue (2-methylpropanoyl)transferase] S-(3-methylbutanoyl)dihydrolipoyllysine + CO2 (R01702, EC 1.2.4.4). Catalysed by 2-oxoisovalerate dehydrogenase E1 component subunit alpha: JV59_18495; 2-oxoisovalerate dehydrogenase E1 component subunit beta: JV59_18490.
  L-Alanine <=> D-Alanine (R00401, EC 5.1.1.1). Catalysed by alanine racemase: alr (JV59_26160).
  L-Citrulline <=> L-Arginine. L-Arginine + H2O <=> L-Citrulline + Ammonia (R00552, EC 3.5.3.6). Catalysed by arginine deiminase: JV59_37415, JV59_38095.
  L-Arginine <=> D-Arginine (R00567, EC 5.1.1.10). Catalysed by amino-acid racemase: JV59_31405.
  Indole <=> L-Tryptophan. L-Tryptophan + H2O <=> Indole + Pyruvate + Ammonia (R00673, EC 4.1.99.1). Catalysed by tryptophanase: tnaA (JV59_24025), tnaA (JV59_25700), tnaA (JV59_30555).
  D-Gluconic acid <=> 6-Phospho-D-gluconate. ATP + D-Gluconic acid <=> ADP + 6-Phospho-D-gluconate (R01737, EC 2.7.1.12). Catalysed by gluconokinase: JV59_17125.
  Thymine <=> Thymidine. Thymidine + Orthophosphate <=> Thymine + 2-Deoxy-D-ribose 1-phosphate (R01570, EC 2.4.2.2, 2.4.2.4). Catalysed by thymidine phosphorylase: JV59_02175; purine/pyrimidine-nucleoside phosphorylase: JV59_17070.
  Thymidine <=> dTMP. ATP + Thymidine <=> ADP + dTMP (R01567, EC 2.7.1.21). Catalysed by thymidine kinase: JV59_28315.
  dTTP <=> dTMP. dTTP + H2O <=> dTMP + Diphosphate (R11323, EC 3.6.1.9, 3.6.1.-). Catalysed by nucleoside triphosphate diphosphatase: mazG; nucleoside triphosphate pyrophosphatase: JV59_00755.
  dTMP <=> Thymine. dTMP + H2O <=> Thymine + 2-Deoxy-D-ribose 1-phosphate (R12956, EC 3.2.2.10). Catalysed by pyrimidine/purine-5'-nucleotide nucleosidase: JV59_35390.
  Thymidine <=> dTMP. dTMP + H2O <=> Thymidine + Orthophosphate (R01569, EC 3.1.3.5, 3.1.3.89, 3.1.3.-). Catalysed by 5'-nucleotidase: JV59_19230; 5'/3'-nucleotidase: JV59_01350; 5'-deoxynucleotidase: JV59_34355; pyrimidine 5'-nucleotidase: JV59_17955; 5'-nucleotidase / UDP-sugar diphosphatase: ushA.
  7,8-Diaminononanoate <=> 8-Amino-7-(carboxyamino)nonanoate. 7,8-Diaminononanoate + CO2 <=> 8-Amino-7-(carboxyamino)nonanoate (R12933, EC 6.3.3.3). Catalysed by dethiobiotin synthetase: bioD.
  3-Hydroxypimeloyl-CoA <=> 3-Oxopimeloyl-CoA. 3-Hydroxypimeloyl-CoA + NAD+ <=> 3-Oxopimeloyl-CoA + NADH + H+ (R05305, EC 1.1.1.35). Catalysed by 3-hydroxyacyl-CoA dehydrogenase / enoyl-CoA hydratase / 3-hydroxybutyryl-CoA epimerase: fadJ; 3-hydroxyacyl-CoA dehydrogenase / enoyl-CoA hydratase / 3-hydroxybutyryl-CoA epimerase / enoyl-CoA isomerase: fadB.
  3-Oxopimeloyl-CoA <=> Glutaryl-CoA. 3-Oxopimeloyl-CoA + CoA <=> Glutaryl-CoA + Acetyl-CoA (R05586, EC 2.3.1.16). Catalysed by acetyl-CoA acyltransferase: JV59_34870, fadA.
  Urea <=> HCO3-. Urea + 2 H2O <=> HCO3- + 2 Ammonia (R13420, EC 3.5.1.5). Catalysed by urease subunit alpha: ureC (JV59_22870); urease subunit beta: ureB (JV59_22875); urease subunit gamma: ureA (JV59_22880).
  HCO3- <=> CO2. HCO3- + H+ <=> CO2 + H2O (R10092, EC 4.2.1.1). Catalysed by carbonic anhydrase: JV59_01500; carbonic anhydrase: JV59_17750.
  Maltose <=> D-Glucose. Maltose + H2O <=> 2 D-Glucose (R00028, EC 3.2.1.20). Catalysed by alpha-glucosidase: JV59_16790.
  S-Adenosyl-L-homocysteine <=> S-Inosyl-L-homocysteine. S-Adenosyl-L-homocysteine + H2O <=> S-Inosyl-L-homocysteine + Ammonia (R00193, EC 3.5.4.28). Catalysed by 5-methylthioadenosine/S-adenosylhomocysteine deaminase: JV59_22500, JV59_37930.
  Tetrahydrobiopterin <=> 4a-Hydroxytetrahydrobiopterin. L-Phenylalanine + Tetrahydrobiopterin + Oxygen <=> L-Tyrosine + 4a-Hydroxytetrahydrobiopterin (R07211, EC 1.14.16.1). Catalysed by phenylalanine-4-hydroxylase: phhA.
  4a-Hydroxytetrahydrobiopterin <=> Dihydrobiopterin. 4a-Hydroxytetrahydrobiopterin <=> Dihydrobiopterin + H2O (R04734, EC 4.2.1.96). Catalysed by 4a-hydroxytetrahydrobiopterin dehydratase: JV59_17845.
  Tetrahydrobiopterin <=> 7,8-Dihydrobiopterin. Tetrahydrobiopterin + NADP+ <=> 7,8-Dihydrobiopterin + NADPH + H+ (R11765, EC 1.5.1.3). Catalysed by dihydrofolate reductase: JV59_01185.
  Reduced FMN <=> Prenylated FMNH2. Dimethylallyl phosphate + Reduced FMN <=> Prenylated FMNH2 + Orthophosphate (R11225, EC 2.5.1.129). Catalysed by flavin prenyltransferase: JV59_26240.
  S-(Hydroxymethyl)glutathione <=> S-Formylglutathione. S-(Hydroxymethyl)glutathione + NAD+ <=> S-Formylglutathione + NADH + H+ (R06983, EC 1.1.1.284). Catalysed by S-(hydroxymethyl)glutathione dehydrogenase / alcohol dehydrogenase: JV59_20375.
  Molybdoenzyme molybdenum cofactor <=> Guanylyl molybdenum cofactor. Molybdoenzyme molybdenum cofactor + GTP <=> Guanylyl molybdenum cofactor + Diphosphate (R11581, EC 2.7.7.77). Catalysed by molybdenum cofactor guanylyltransferase: JV59_30825.
  Propanoate <=> Propanoyl-CoA. ATP + Propanoate + CoA <=> AMP + Diphosphate + Propanoyl-CoA (R00925, EC 6.2.1.1, 6.2.1.17). Catalysed by acetyl-CoA synthetase: JV59_13905; propionyl-CoA synthetase: prpE (JV59_31845).
  Propanoate <=> Propanoyl phosphate. ATP + Propanoate <=> ADP + Propanoyl phosphate (R01353, EC 2.7.2.1). Catalysed by acetate kinase: JV59_18195, JV59_33960.
  D-Tagatose 6-phosphate <=> D-Tagatose 1,6-bisphosphate. D-Tagatose 6-phosphate + ATP <=> D-Tagatose 1,6-bisphosphate + ADP (R03236, EC 2.7.1.11). Catalysed by 6-phosphofructokinase 1: JV59_00150.
  D-Tagatose 6-phosphate <=> D-Tagatose 1,6-bisphosphate. CTP + D-Tagatose 6-phosphate <=> CDP + D-Tagatose 1,6-bisphosphate (R03237, EC 2.7.1.11). Catalysed by 6-phosphofructokinase 1: JV59_00150.
  D-Tagatose 6-phosphate <=> D-Tagatose 1,6-bisphosphate. UTP + D-Tagatose 6-phosphate <=> UDP + D-Tagatose 1,6-bisphosphate (R03238, EC 2.7.1.11). Catalysed by 6-phosphofructokinase 1: JV59_00150.
  D-Tagatose 6-phosphate <=> D-Tagatose 1,6-bisphosphate. ITP + D-Tagatose 6-phosphate <=> IDP + D-Tagatose 1,6-bisphosphate (R03239, EC 2.7.1.11). Catalysed by 6-phosphofructokinase 1: JV59_00150.
  myo-Inositol 4-phosphate <=> myo-Inositol. myo-Inositol 4-phosphate + H2O <=> myo-Inositol + Orthophosphate (R01186, EC 3.1.3.25). Catalysed by myo-inositol-1(or 4)-monophosphatase: JV59_36465.
  N-Carbamoylputrescine <=> Putrescine. N-Carbamoylputrescine + H2O <=> Putrescine + CO2 + Ammonia (R01152, EC 3.5.1.53). Catalysed by N-carbamoylputrescine amidase: JV59_21505.
  3,4-Dihydroxymandelaldehyde <=> 3,4-Dihydroxyphenylethyleneglycol. 3,4-Dihydroxyphenylethyleneglycol + NAD+ <=> 3,4-Dihydroxymandelaldehyde + NADH + H+ (R04880, EC 1.1.1.1). Catalysed by S-(hydroxymethyl)glutathione dehydrogenase / alcohol dehydrogenase: JV59_20375; acetaldehyde dehydrogenase / alcohol dehydrogenase: JV59_28170; alcohol dehydrogenase: JV59_17940.
  3'-Phosphoadenylyl sulfate <=> Adenylyl sulfate. 3'-Phosphoadenylyl sulfate + H2O <=> Adenylyl sulfate + Orthophosphate (R00508, EC 3.1.3.7). Catalysed by 3'(2'), 5'-bisphosphate nucleotidase: JV59_38800.
  Lactose <=> alpha-D-Glucose + D-Galactose. Lactose + H2O <=> alpha-D-Glucose + D-Galactose (R01678, EC 3.2.1.23). Catalysed by beta-galactosidase: lacZ (JV59_19645); evolved beta-galactosidase subunit alpha: ebgA (JV59_36250); evolved beta-galactosidase subunit beta: ebgC (JV59_36255).
  Raffinose <=> Sucrose. Raffinose + H2O <=> D-Galactose + Sucrose (R01103, EC 3.2.1.22). Catalysed by alpha-galactosidase: JV59_25430.
  Melibiose <=> D-Glucose. Melibiose + H2O <=> D-Galactose + D-Glucose (R01101, EC 3.2.1.22). Catalysed by alpha-galactosidase: JV59_25430.
  D-Gal alpha 1->6D-Gal alpha 1->6D-Glucose <=> D-Galactose. D-Gal alpha 1->6D-Gal alpha 1->6D-Glucose + H2O <=> D-Galactose + Melibiose (R05549, EC 3.2.1.22). Catalysed by alpha-galactosidase: JV59_25430.
  Raffinose <=> Stachyose. Stachyose + H2O <=> Raffinose + D-Galactose (R03634, EC 3.2.1.22). Catalysed by alpha-galactosidase: JV59_25430.
  sn-Glycerol 3-phosphate <=> Glycerone phosphate. sn-Glycerol 3-phosphate + NAD+ <=> Glycerone phosphate + NADH + H+ (R00842, EC 1.1.1.94). Catalysed by glycerol-3-phosphate dehydrogenase (NAD(P)+): JV59_38260.
  sn-Glycerol 3-phosphate <=> Glycerone phosphate. sn-Glycerol 3-phosphate + NADP+ <=> Glycerone phosphate + NADPH + H+ (R00844, EC 1.1.1.94). Catalysed by glycerol-3-phosphate dehydrogenase (NAD(P)+): JV59_38260.
  sn-Glycerol 3-phosphate <=> Glycerol. ATP + Glycerol <=> ADP + sn-Glycerol 3-phosphate (R00847, EC 2.7.1.30). Catalysed by glycerol kinase: glpK (JV59_19465).
  sn-Glycerol 3-phosphate <=> Glycerone phosphate. sn-Glycerol 3-phosphate + FAD <=> Glycerone phosphate + FADH2 (R00848, EC 1.1.5.3). Catalysed by glycerol-3-phosphate dehydrogenase subunit C: glpC (JV59_19485).
  1,2-Diacyl-sn-glycerol <=> Phosphatidate. ATP + 1,2-Diacyl-sn-glycerol <=> ADP + Phosphatidate (R02240, EC 2.7.1.107). Catalysed by diacylglycerol kinase (ATP): JV59_40165.
  N-Acetyl-D-glucosamine 6-phosphate <=> D-Glucosamine 6-phosphate. N-Acetyl-D-glucosamine 6-phosphate + H2O <=> D-Glucosamine 6-phosphate + Acetate (R02059, EC 3.5.1.25). Catalysed by N-acetylglucosamine-6-phosphate deacetylase: nagA (JV59_35590).
  N-Acetyl-D-glucosamine 6-phosphate <=> N-Acetylmuramic acid 6-phosphate. (R)-Lactate + N-Acetyl-D-glucosamine 6-phosphate <=> N-Acetylmuramic acid 6-phosphate + H2O (R08555, EC 4.2.1.126). Catalysed by N-acetylmuramic acid 6-phosphate etherase: murQ (JV59_36625).
  Lactosylceramide <=> Globotriaosylceramide. H2O + Globotriaosylceramide <=> D-Galactose + Lactosylceramide (R05961, EC 3.2.1.22). Catalysed by alpha-galactosidase: JV59_25430.
  Globotriaosylceramide <=> Globoside. H2O + Globoside <=> N-Acetyl-D-galactosamine + Globotriaosylceramide (R05963, EC 3.2.1.52). Catalysed by hexosaminidase: JV59_35615.
  GM3 <=> GM2. GM2 + H2O <=> GM3 + N-Acetyl-D-galactosamine (R06004, EC 3.2.1.52). Catalysed by hexosaminidase: JV59_35615.
  Phosphatidylglycerophosphate <=> Phosphatidylglycerol. Phosphatidylglycerophosphate + H2O <=> Phosphatidylglycerol + Orthophosphate (R02029, EC 3.1.3.27). Catalysed by phosphatidylglycerophosphatase B: JV59_23440.
  Cardiolipin <=> Phosphatidylglycerol. 2 Phosphatidylglycerol <=> Cardiolipin + Glycerol (R07390, EC 2.7.8.-). Catalysed by cardiolipin synthase A/B: cls (JV59_29065).
  D-Glucose 6-phosphate <=> D-Fructose 6-phosphate (R00771, EC 5.3.1.9). Catalysed by glucose-6-phosphate isomerase: pgi.
  Lactosylceramide <=> Glucosylceramide. Lactosylceramide + H2O <=> Glucosylceramide + D-Galactose (R03355, EC 3.2.1.23). Catalysed by beta-galactosidase: lacZ.
  Lactosylceramide sulfate <=> Gangliotriaosylceramide-II3 sulfate. Gangliotriaosylceramide-II3 sulfate + H2O <=> Lactosylceramide sulfate + N-Acetyl-D-galactosamine (R12963, EC 3.2.1.52). Catalysed by hexosaminidase: JV59_35615.
  Cys-Gly <=> Glycine + L-Cysteine. Cys-Gly + H2O <=> L-Cysteine + Glycine (R00899, EC 3.4.11.1, 3.4.11.2). Catalysed by leucyl aminopeptidase: JV59_37295; aminopeptidase N: pepN (JV59_31680).
  R-S-Cysteinylglycine <=> S-Substituted L-cysteine. R-S-Cysteinylglycine + H2O <=> S-Substituted L-cysteine + Glycine (R04951, EC 3.4.11.1, 3.4.11.2). Catalysed by leucyl aminopeptidase: JV59_37295; aminopeptidase N: pepN.
  L-Asparagine <=> L-Aspartate. L-Asparagine + H2O <=> L-Aspartate + Ammonia (R00485, EC 3.5.1.1). Catalysed by L-asparaginase: ansA (JV59_34600).
  L-Asparagine <=> L-Aspartate. ATP + L-Aspartate + L-Glutamine + H2O <=> AMP + Diphosphate + L-Asparagine + L-Glutamate (R00578, EC 6.3.5.4). Catalysed by asparagine synthase (glutamine-hydrolysing): asnB (JV59_35605).
  ITP <=> IDP. ITP + H2O <=> IDP + Orthophosphate (R00719, EC 3.6.1.73). Catalysed by inosine/xanthosine triphosphatase: yjjX (JV59_36550).
  ITP <=> IMP. ITP + H2O <=> IMP + Diphosphate (R00720, EC 3.6.1.66, 3.6.1.8). Catalysed by nucleoside triphosphate diphosphatase: mazG.
  ITP <=> IDP. ATP + IDP <=> ADP + ITP (R00722, EC 2.7.4.6). Catalysed by nucleoside-diphosphate kinase: JV59_36410.
  Ethanol <=> Acetaldehyde. Ethanol + NAD+ <=> Acetaldehyde + NADH + H+ (R00754, EC 1.1.1.1). Catalysed by S-(hydroxymethyl)glutathione dehydrogenase / alcohol dehydrogenase: JV59_20375; acetaldehyde dehydrogenase / alcohol dehydrogenase: JV59_28170; alcohol dehydrogenase: JV59_17940.
  Histamine <=> L-Histidine. L-Histidine <=> Histamine + CO2 (R01167, EC 4.1.1.22). Catalysed by histidine decarboxylase: JV59_16180.
  Butanal <=> Butanoyl-CoA. Butanal + CoA + NAD+ <=> Butanoyl-CoA + NADH + H+ (R01172, EC 1.2.1.10). Catalysed by acetaldehyde dehydrogenase / alcohol dehydrogenase: JV59_28170.
  Deoxycytidine <=> dCMP. dCMP + H2O <=> Deoxycytidine + Orthophosphate (R01664, EC 3.1.3.5, 3.1.3.89, 3.1.3.-). Catalysed by 5'-nucleotidase: JV59_19230; 5'/3'-nucleotidase: JV59_01350; 5'-deoxynucleotidase: JV59_34355; pyrimidine 5'-nucleotidase: JV59_17955; 5'-nucleotidase / UDP-sugar diphosphatase: ushA.
  Butanoic acid <=> Butanoyl-CoA. Butanoyl-CoA + Acetate <=> Butanoic acid + Acetyl-CoA (R01179, EC 2.8.3.8). Catalysed by acetate CoA/acetoacetate CoA-transferase beta subunit: JV59_29560.
  O-Acetyl-L-homoserine <=> L-Homocysteine. O-Acetyl-L-homoserine + Thiosulfate + Thioredoxin + H+ <=> L-Homocysteine + Sulfite + Thioredoxin disulfide + Acetate (R02026). Catalysed by cystathionine gamma-synthase: JV59_38380.
  Nicotinamide-beta-riboside <=> Nicotinamide. Nicotinamide-beta-riboside + Orthophosphate <=> Nicotinamide + alpha-D-Ribose 1-phosphate (R02294, EC 2.4.2.1). Catalysed by purine-nucleoside phosphorylase: deoD.
  Nicotinamide-beta-riboside <=> Nicotinamide D-ribonucleotide. Nicotinamide D-ribonucleotide + H2O <=> Nicotinamide-beta-riboside + Orthophosphate (R02323, EC 3.1.3.5). Catalysed by 5'-nucleotidase: JV59_19230; 5'/3'-nucleotidase: JV59_01350; 5'-nucleotidase / UDP-sugar diphosphatase: ushA.
  Nicotinamide D-ribonucleotide <=> NAD+. NAD+ + H2O <=> AMP + Nicotinamide D-ribonucleotide (R00103, EC 3.6.1.9). Catalysed by nucleoside triphosphate diphosphatase: mazG.
  Deoxycytidine <=> Deoxyuridine. Deoxycytidine + H2O <=> Deoxyuridine + Ammonia (R02485, EC 3.5.4.5). Catalysed by cytidine deaminase: JV59_32440.
  Deoxyuridine <=> dUMP. ATP + Deoxyuridine <=> ADP + dUMP (R02099, EC 2.7.1.21). Catalysed by thymidine kinase: JV59_28315.
  Deoxyuridine <=> dUMP. dUMP + H2O <=> Deoxyuridine + Orthophosphate (R02102, EC 3.1.3.5, 3.1.3.89, 3.1.3.-). Catalysed by 5'-nucleotidase: JV59_19230; 5'/3'-nucleotidase: JV59_01350; 5'-deoxynucleotidase: JV59_34355; pyrimidine 5'-nucleotidase: JV59_17955; 5'-nucleotidase / UDP-sugar diphosphatase: ushA.
  Deoxyuridine <=> Uracil. Deoxyuridine + Orthophosphate <=> Uracil + 2-Deoxy-D-ribose 1-phosphate (R02484, EC 2.4.2.3, 2.4.2.4, 2.4.2.1). Catalysed by uridine phosphorylase: JV59_27935; thymidine phosphorylase: JV59_02175; purine-nucleoside phosphorylase: deoD.
  beta-D-Fructose 6-phosphate <=> alpha-D-Glucose 6-phosphate. alpha-D-Glucose 6-phosphate <=> beta-D-Fructose 6-phosphate (R02740, EC 5.3.1.9). Catalysed by glucose-6-phosphate isomerase: pgi.
  2-Deoxy-D-ribose 1-phosphate <=> 2-Deoxy-D-ribose 5-phosphate (R02749, EC 5.4.2.7). Catalysed by phosphopentomutase: JV59_02180.
  2-Deoxy-D-ribose 5-phosphate <=> D-Glyceraldehyde 3-phosphate. 2-Deoxy-D-ribose 5-phosphate <=> D-Glyceraldehyde 3-phosphate + Acetaldehyde (R01066, EC 4.1.2.4). Catalysed by deoxyribose-phosphate aldolase: JV59_26720.
  3-Oxoacyl-[acyl-carrier protein] <=> (3R)-3-Hydroxyacyl-[acyl-carrier protein]. (3R)-3-Hydroxyacyl-[acyl-carrier protein] + NADP+ <=> 3-Oxoacyl-[acyl-carrier protein] + NADPH + H+ (R02767, EC 1.1.1.100). Catalysed by 3-oxoacyl-[acyl-carrier protein] reductase: JV59_18105, fabG, JV59_25830.
  (3R)-3-Hydroxyacyl-[acyl-carrier protein] <=> trans-2,3-Dehydroacyl-[acyl-carrier protein]. (3R)-3-Hydroxyacyl-[acyl-carrier protein] <=> trans-2,3-Dehydroacyl-[acyl-carrier protein] + H2O (R10208, EC 4.2.1.59). Catalysed by 3-hydroxyacyl-[acyl-carrier protein] dehydratase / trans-2-decenoyl-[acyl-carrier protein] isomerase: JV59_31630; 3-hydroxyacyl-[acyl-carrier-protein] dehydratase: JV59_26905.
  UDP-N-acetylmuramoyl-L-alanine <=> UDP-N-acetylmuramoyl-L-alanyl-D-glutamate. ATP + UDP-N-acetylmuramoyl-L-alanine + D-Glutamate <=> ADP + Orthophosphate + UDP-N-acetylmuramoyl-L-alanyl-D-glutamate (R02783, EC 6.3.2.9). Catalysed by UDP-N-acetylmuramoylalanine--D-glutamate ligase: murD (JV59_02045).
  UDP-N-acetylmuramoyl-L-alanyl-gamma-D-glutamyl-L-lysine <=> UDPMurNAc(oyl-L-Ala-D-gamma-Glu-L-Lys-D-Ala-D-Ala). ATP + UDP-N-acetylmuramoyl-L-alanyl-gamma-D-glutamyl-L-lysine + D-Alanyl-D-alanine <=> ADP + Orthophosphate + UDPMurNAc(oyl-L-Ala-D-gamma-Glu-L-Lys-D-Ala-D-Ala) (R04573, EC 6.3.2.10). Catalysed by UDP-N-acetylmuramoyl-tripeptide--D-alanyl-D-alanine ligase: murF.
  UDPMurNAc(oyl-L-Ala-D-gamma-Glu-L-Lys-D-Ala-D-Ala) <=> MurAc(oyl-L-Ala-D-gamma-Glu-L-Lys-D-Ala-D-Ala)-diphospho-undecaprenol. UDPMurNAc(oyl-L-Ala-D-gamma-Glu-L-Lys-D-Ala-D-Ala) + di-trans,poly-cis-Undecaprenyl phosphate <=> UMP + MurAc(oyl-L-Ala-D-gamma-Glu-L-Lys-D-Ala-D-Ala)-diphospho-undecaprenol (R05629, EC 2.7.8.13). Catalysed by phospho-N-acetylmuramoyl-pentapeptide-transferase: mraY.
  MurAc(oyl-L-Ala-D-gamma-Glu-L-Lys-D-Ala-D-Ala)-diphospho-undecaprenol <=> Undecaprenyl-diphospho-N-acetylmuramoyl-(N-acetylglucosamine)-L-alanyl-gamma-D-glutamyl-L-lysyl-D-alanyl-D-alanine. MurAc(oyl-L-Ala-D-gamma-Glu-L-Lys-D-Ala-D-Ala)-diphospho-undecaprenol + UDP-N-acetyl-alpha-D-glucosamine <=> Undecaprenyl-diphospho-N-acetylmuramoyl-(N-acetylglucosamine)-L-alanyl-gamma-D-glutamyl-L-lysyl-D-alanyl-D-alanine + UDP (R05662, EC 2.4.1.227). Catalysed by UDP-N-acetylglucosamine--N-acetylmuramyl-(pentapeptide) pyrophosphoryl-undecaprenol N-acetylglucosamine transferase: murG.
  N-Formyl-L-aspartate <=> L-Aspartate. N-Formyl-L-aspartate + H2O <=> Formate + L-Aspartate (R00526, EC 3.5.1.15). Catalysed by aspartoacylase: JV59_16085.
  UDP-N-acetylmuramoyl-L-alanine <=> UDP-N-acetylmuramate. ATP + UDP-N-acetylmuramate + L-Alanine <=> ADP + Orthophosphate + UDP-N-acetylmuramoyl-L-alanine (R03193, EC 6.3.2.8). Catalysed by UDP-N-acetylmuramate--alanine ligase: murC (JV59_02060).
  O-Acetyl-L-homoserine <=> L-Cystathionine. O-Acetyl-L-homoserine + L-Cysteine <=> L-Cystathionine + Acetate (R03217, EC 2.5.1.48). Catalysed by cystathionine gamma-synthase: JV59_38380.
  2',3'-Cyclic AMP <=> 3'-AMP. 2',3'-Cyclic AMP + H2O <=> 3'-AMP (R03537, EC 3.1.4.16). Catalysed by 2',3'-cyclic-nucleotide 2'-phosphodiesterase / 3'-nucleotidase: cpdB (JV59_37750).
  3'-AMP <=> Adenosine. 3'-AMP + H2O <=> Adenosine + Orthophosphate (R01562, EC 3.1.3.6). Catalysed by 2',3'-cyclic-nucleotide 2'-phosphodiesterase / 3'-nucleotidase: cpdB; 5'/3'-nucleotidase: JV59_01350.
  2',3'-Cyclic UMP <=> 3'-UMP. 2',3'-Cyclic UMP + H2O <=> 3'-UMP (R03538, EC 3.1.4.16). Catalysed by 2',3'-cyclic-nucleotide 2'-phosphodiesterase / 3'-nucleotidase: cpdB.
  3'-UMP <=> Uridine. 3'-UMP + H2O <=> Uridine + Orthophosphate (R01877, EC 3.1.3.6). Catalysed by 2',3'-cyclic-nucleotide 2'-phosphodiesterase / 3'-nucleotidase: cpdB; 5'/3'-nucleotidase: JV59_01350.
  Carbamate <=> Carbamoyl phosphate. ATP + Carbamate <=> ADP + Carbamoyl phosphate (R01395, EC 2.7.2.2, 6.3.5.5). Catalysed by carbamate kinase: JV59_38100; carbamoyl-phosphate synthase small subunit: JV59_02100.
  L-Selenocysteine <=> L-Alanine + Hydrogen selenide. L-Selenocysteine + Reduced acceptor <=> Hydrogen selenide + L-Alanine + Acceptor (R03599, EC 4.4.1.16). Catalysed by cysteine desulfurase / selenocysteine lyase: JV59_20855, JV59_25245.
  Glutaminyl-tRNA <=> L-Glutamine. ATP + L-Glutamine + tRNA(Gln) <=> AMP + Diphosphate + Glutaminyl-tRNA (R03652, EC 6.1.1.18). Catalysed by glutaminyl-tRNA synthetase: JV59_35580.
  2',3'-Cyclic CMP <=> 3'-CMP. 2',3'-Cyclic CMP + H2O <=> 3'-CMP (R03929, EC 3.1.4.16). Catalysed by 2',3'-cyclic-nucleotide 2'-phosphodiesterase / 3'-nucleotidase: cpdB.
  3'-CMP <=> Cytidine. 3'-CMP + H2O <=> Cytidine + Orthophosphate (R02370, EC 3.1.3.6). Catalysed by 2',3'-cyclic-nucleotide 2'-phosphodiesterase / 3'-nucleotidase: cpdB; 5'/3'-nucleotidase: JV59_01350.
  3-Hydroxyisovaleryl-CoA <=> 3-Methylcrotonyl-CoA. 3-Hydroxyisovaleryl-CoA <=> 3-Methylcrotonyl-CoA + H2O (R04137, EC 4.2.1.17). Catalysed by 3-hydroxyacyl-CoA dehydrogenase / enoyl-CoA hydratase / 3-hydroxybutyryl-CoA epimerase: fadJ; 3-hydroxyacyl-CoA dehydrogenase / enoyl-CoA hydratase / 3-hydroxybutyryl-CoA epimerase / enoyl-CoA isomerase: fadB.
  2-Aminoethylphosphonate <=> Phosphonoacetaldehyde. 2-Aminoethylphosphonate + Pyruvate <=> Phosphonoacetaldehyde + L-Alanine (R04152, EC 2.6.1.37). Catalysed by 2-aminoethylphosphonate-pyruvate transaminase: JV59_17990.
  Globoside <=> alpha-D-Galactosyl-(1->4)-beta-D-galactosyl-(1->4)-beta-D-glucosyl-(1<->1)-ceramide. alpha-D-Galactosyl-(1->4)-beta-D-galactosyl-(1->4)-beta-D-glucosyl-(1<->1)-ceramide + N-Acetyl-D-galactosamine <=> Globoside + H2O (R04184, EC 3.2.1.52). Catalysed by hexosaminidase: JV59_35615.
  alpha-D-Galactosyl-(1->4)-beta-D-galactosyl-(1->4)-beta-D-glucosyl-(1<->1)-ceramide <=> Lactosylceramide. alpha-D-Galactosyl-(1->4)-beta-D-galactosyl-(1->4)-beta-D-glucosyl-(1<->1)-ceramide + H2O <=> D-Galactose + Lactosylceramide (R03618, EC 3.2.1.22). Catalysed by alpha-galactosidase: JV59_25430.
  (2S,3S)-3-Hydroxy-2-methylbutanoyl-CoA <=> 2-Methylacetoacetyl-CoA. (2S,3S)-3-Hydroxy-2-methylbutanoyl-CoA + NAD+ <=> 2-Methylacetoacetyl-CoA + NADH + H+ (R04203, EC 1.1.1.35). Catalysed by 3-hydroxyacyl-CoA dehydrogenase / enoyl-CoA hydratase / 3-hydroxybutyryl-CoA epimerase: fadJ; 3-hydroxyacyl-CoA dehydrogenase / enoyl-CoA hydratase / 3-hydroxybutyryl-CoA epimerase / enoyl-CoA isomerase: fadB.
  (2S,3S)-3-Hydroxy-2-methylbutanoyl-CoA <=> 2-Methylbut-2-enoyl-CoA. (2S,3S)-3-Hydroxy-2-methylbutanoyl-CoA <=> 2-Methylbut-2-enoyl-CoA + H2O (R04204, EC 4.2.1.17). Catalysed by 3-hydroxyacyl-CoA dehydrogenase / enoyl-CoA hydratase / 3-hydroxybutyryl-CoA epimerase: fadJ; 3-hydroxyacyl-CoA dehydrogenase / enoyl-CoA hydratase / 3-hydroxybutyryl-CoA epimerase / enoyl-CoA isomerase: fadB.
  N-Acetyl-D-galactosaminyl-(N-acetylneuraminyl)-D-galactosyl-D-glucosylceramide <=> GM3. N-Acetyl-D-galactosaminyl-(N-acetylneuraminyl)-D-galactosyl-D-glucosylceramide + H2O <=> GM3 + N-Acetyl-D-galactosamine (R04586, EC 3.2.1.52). Catalysed by hexosaminidase: JV59_35615.
  L-Selenocysteine <=> L-Selenocystathionine. O-Phosphorylhomoserine + L-Selenocysteine <=> L-Selenocystathionine + Orthophosphate (R04944, EC 2.5.1.48). Catalysed by cystathionine gamma-synthase: JV59_38380.
  L-Selenocystathionine <=> Selenohomocysteine. L-Selenocystathionine + H2O <=> Selenohomocysteine + Ammonia + Pyruvate (R04941, EC 4.4.1.13). Catalysed by cysteine-S-conjugate beta-lyase: JV59_29060; cysteine-S-conjugate beta-lyase: JV59_23230.
  Selenohomocysteine <=> L-Selenomethionine. Selenohomocysteine + 5-Methyltetrahydropteroyltri-L-glutamate <=> L-Selenomethionine + Tetrahydropteroyltri-L-glutamate (R09365, EC 2.1.1.13, 2.1.1.14). Catalysed by 5-methyltetrahydrofolate--homocysteine methyltransferase: JV59_13275; 5-methyltetrahydropteroyltriglutamate--homocysteine methyltransferase: JV59_32770, JV59_33565.
  L-Selenomethionine <=> Selenomethionyl-tRNA(Met). ATP + L-Selenomethionine + tRNA(Met) <=> AMP + Diphosphate + Selenomethionyl-tRNA(Met) (R04773, EC 6.1.1.10). Catalysed by methionyl-tRNA synthetase: metG (JV59_27960).
  L-Selenocysteine <=> L-Selenocystathionine. O-Succinyl-L-homoserine + L-Selenocysteine <=> L-Selenocystathionine + Succinate (R04946, EC 2.5.1.48). Catalysed by cystathionine gamma-synthase: JV59_38380.
  GA2 <=> Lactosylceramide. GA2 + H2O <=> Lactosylceramide + N-Acetyl-D-galactosamine (R03492, EC 3.2.1.52). Catalysed by hexosaminidase: JV59_35615.
  2',3'-Cyclic GMP <=> Guanosine 3'-phosphate. 2',3'-Cyclic GMP + H2O <=> Guanosine 3'-phosphate (R05135, EC 3.1.4.16). Catalysed by 2',3'-cyclic-nucleotide 2'-phosphodiesterase / 3'-nucleotidase: cpdB.
  Guanosine 3'-phosphate <=> Guanosine. Guanosine 3'-phosphate + H2O <=> Guanosine + Orthophosphate (R02148, EC 3.1.3.6). Catalysed by 2',3'-cyclic-nucleotide 2'-phosphodiesterase / 3'-nucleotidase: cpdB; 5'/3'-nucleotidase: JV59_01350.
  trans-3-Chloroallyl aldehyde <=> trans-3-Chloro-2-propene-1-ol. trans-3-Chloro-2-propene-1-ol + NAD+ <=> trans-3-Chloroallyl aldehyde + NADH + H+ (R05233, EC 1.1.1.1). Catalysed by S-(hydroxymethyl)glutathione dehydrogenase / alcohol dehydrogenase: JV59_20375; acetaldehyde dehydrogenase / alcohol dehydrogenase: JV59_28170; alcohol dehydrogenase: JV59_17940.
  cis-3-Chloroallyl aldehyde <=> cis-3-Chloro-2-propene-1-ol. cis-3-Chloro-2-propene-1-ol + NAD+ <=> cis-3-Chloroallyl aldehyde + NADH + H+ (R05234, EC 1.1.1.1). Catalysed by S-(hydroxymethyl)glutathione dehydrogenase / alcohol dehydrogenase: JV59_20375; acetaldehyde dehydrogenase / alcohol dehydrogenase: JV59_28170; alcohol dehydrogenase: JV59_17940.
  Chloroacetic acid <=> Glycolate. Chloroacetic acid + H2O <=> Glycolate + Hydrochloric acid (R05287, EC 3.8.1.2). Catalysed by 2-haloacid dehalogenase: JV59_23245.
  Reduced riboflavin <=> Riboflavin. Reduced riboflavin + NADP+ <=> Riboflavin + NADPH + H+ (R05707, EC 1.5.1.41). Catalysed by NAD(P)H-flavin reductase: fre.
  Reduced riboflavin <=> Riboflavin. Reduced riboflavin + NAD+ <=> Riboflavin + NADH + H+ (R09750, EC 1.5.1.41). Catalysed by NAD(P)H-flavin reductase: fre.
  1D-chiro-Inositol <=> 1-Keto-D-chiro-inositol. 1D-chiro-Inositol + NAD+ <=> 1-Keto-D-chiro-inositol + NADH + H+ (R09951, EC 1.1.1.369). Catalysed by myo-inositol 2-dehydrogenase / D-chiro-inositol 1-dehydrogenase: JV59_29635.
  (S)-2-Aminobutanoate <=> 2-Oxobutanoate. (S)-2-Aminobutanoate + 2-Oxoglutarate <=> 2-Oxobutanoate + L-Glutamate (R10991, EC 2.6.1.42). Catalysed by branched-chain amino acid aminotransferase: JV59_39160.
  H. pylori KDO2-lipid IVA <=> Stearoyl-KDO2-lipid IVA. Octadecanoyl-[acyl-carrier protein] + H. pylori KDO2-lipid IVA <=> Stearoyl-KDO2-lipid IVA + Acyl-carrier protein (R12193, EC 2.3.1.-). Catalysed by Kdo2-lipid IVA lauroyltransferase/acyltransferase: JV59_38680.
  Acyl-[acyl-carrier protein] + Malonyl-[acyl-carrier protein] <=> 3-Oxoacyl-[acyl-carrier protein] + CO2 + Acyl-carrier protein (R02768, EC 2.3.1.179, 2.3.1.41). Catalysed by 3-oxoacyl-[acyl-carrier-protein] synthase I: JV59_35100; 3-oxoacyl-[acyl-carrier-protein] synthase II: JV59_34485.

Other genes on the map
  JV59_31130: cbb3-type cytochrome c oxidase subunit I [K00404; EC 7.1.1.9]
  JV59_31120: cytochrome C oxidase [K00407]
  JV59_01965: ubiquinol-cytochrome C reductase [K00411; EC 7.1.1.8]
  JV59_39310: ATP synthase F0F1 subunit A [K02108]
  JV59_39320: ATP F0F1 synthase subunit B [K02109]
  atpC (JV59_39345): F-type H+-transporting ATPase subunit epsilon [K02114]
  JV59_39335: ATP F0F1 synthase subunit gamma [K02115]
  JV59_40250: cytochrome oxidase subunit I [K02274; EC 7.1.1.9]
  nagB (JV59_21670): glucosamine-6-phosphate deaminase [K02564; EC 3.5.99.6]
  JV59_28535: nitrate reductase [K03532]
  JV59_01560: peptidase [K05365; EC 2.4.99.28, 3.4.16.4]

Name of this pathway: Metabolic pathways - Vibrio coralliilyticus OCN014
KEGG pathway vct01100

Modules complete in this genome
  Valine/isoleucine biosynthesis, pyruvate => valine / 2-oxobutanoate => isoleucine (M00019)
  Shikimate pathway, phosphoenolpyruvate + erythrose-4P => chorismate (M00022)
  Phenylalanine biosynthesis, chorismate => phenylpyruvate => phenylalanine (M00024)
  Tyrosine biosynthesis, chorismate => HPP => tyrosine (M00025)
  Riboflavin biosynthesis, plants and bacteria, GTP => riboflavin/FMN/FAD (M00125)
  Tetrahydrofolate biosynthesis, GTP => THF (M00126)
  Histidine biosynthesis, PRPP => histidine (M00026)
  Ornithine biosynthesis, glutamate => ornithine (M00028)
  Adenine ribonucleotide biosynthesis, IMP => ADP,ATP (M00049)
  Pyrimidine ribonucleotide biosynthesis, UMP => UDP/UTP,CDP/CTP (M00052)
  Cytochrome c oxidase, cbb3-type (M00156)
  Deoxyribonucleotide biosynthesis, ADP/GDP/CDP/UDP => dATP/dGTP/dCTP/dUTP (M00053)
  beta-Oxidation, acyl-CoA synthesis (M00086)
  KDO2-lipid A biosynthesis, Raetz pathway, LpxL-LpxM type (M00060)
  ADP-LDmanHep biosynthesis, sedoheptulose-7P => ADP-LDmanHep (M00064)
  Histidine degradation, histidine => N-formiminoglutamate => glutamate (M00045)
  Succinate dehydrogenase, prokaryotes (M00149)
  Citrate cycle, first carbon oxidation, oxaloacetate => 2-oxoglutarate (M00010)
  Citrate cycle, second carbon oxidation, 2-oxoglutarate => oxaloacetate (M00011)
  Glyoxylate cycle (M00012)
  Glycolysis, core module involving three-carbon compounds (M00002)
  Gluconeogenesis, oxaloacetate => fructose-6P (M00003)
  Menaquinone biosynthesis, chorismate (+ polyprenyl-PP) => menaquinol (M00116)
  Ubiquinone biosynthesis, prokaryotes, chorismate (+ polyprenyl-PP) => ubiquinol (M00117)
  Pentose phosphate pathway, non-oxidative phase, fructose-6P => ribose-5P (M00007)
  Lysine biosynthesis, succinyl-DAP pathway, aspartate => lysine (M00016)
  Coenzyme A biosynthesis, pantothenate => CoA (M00120)
  Heme biosynthesis, plants and bacteria, glutamate => heme (M00121)
  Cobalamin biosynthesis, cobyrinate a,c-diamide => cobalamin (M00122)
  Biotin biosynthesis, pimeloyl-ACP/CoA => biotin (M00123)
  Pyridoxal phosphate biosynthesis, erythrose-4P => pyridoxal-P (M00124)
  Assimilatory sulfate reduction, sulfate => H2S (M00176)
  Cytochrome bc1 complex respiratory unit (M00151)
  Galactose degradation, Leloir pathway, galactose => alpha-D-glucose-1P (M00632)
  UDP-Gal biosynthesis, Gal => UDP-Gal (M00554)
  Dissimilatory nitrate reduction, nitrate => ammonia (M00530)
  Isoleucine biosynthesis, threonine => 2-oxobutanoate => isoleucine (M00570)
  F-type ATPase, prokaryotes and chloroplasts (M00157)
  Phosphate acetyltransferase-acetate kinase pathway, acetyl-CoA => acetate (M00579)
  Leucine biosynthesis, 2-oxoisovalerate => 2-oxoisocaproate (M00432)
  Fatty acid biosynthesis, initiation (M00082)
  Fatty acid biosynthesis, elongation (M00083)
  Pyruvate oxidation, pyruvate => acetyl-CoA (M00307)
  beta-Oxidation (M00087)
  Glycogen degradation, glycogen => glucose-6P (M00855)
  Glycogen biosynthesis, glucose-1P => glycogen/starch (M00854)
  Molybdenum cofactor biosynthesis, GTP => molybdenum cofactor (M00880)
  UDP-GlcNAc biosynthesis, prokaryotes, Fru-6P => UDP-GlcNAc (M00909)
  UDP-MurNAc biosynthesis, Fru-6P => UDP-MurNAc (M00995)
  UDP-ManNAcA biosynthesis, UDP-GlcNAc => UDP-ManNAcA (M01014)
  Methylcitrate cycle (M00982)
